Pathway: Nucleotide metabolism - Aeromicrobium sp. A1-2
KEGG pathway aeb01232
Organism: Aeromicrobium sp. A1-2 (Prokaryotes > Bacteria > Actinomycetota > Aeromicrobium)
Projected from a reference pathway through KEGG orthologs, so not all of it need apply to this organism.
Class: Pathway map

Guanine ribonucleotide biosynthesis, IMP => GDP,GTP (module M00050, complete in this genome)
1) IMP => Xanthosine 5'-phosphate. IMP + NAD+ + H2O <=> Xanthosine 5'-phosphate + NADH + H+ (R01130, EC 1.1.1.205). Catalysed by IMP dehydrogenase: C6I20_01815, C6I20_01825.
2) Xanthosine 5'-phosphate => GMP. ATP + Xanthosine 5'-phosphate + Ammonia <=> AMP + Diphosphate + GMP (R01230, EC 6.3.5.2). Catalysed by GMP synthase (glutamine-hydrolysing): C6I20_01855. Alternatively: ATP + Xanthosine 5'-phosphate + L-Glutamine + H2O <=> AMP + Diphosphate + GMP + L-Glutamate (R01231, EC 6.3.5.2). Catalysed by GMP synthase (glutamine-hydrolysing): C6I20_01855.
3) GMP <=> GDP. ATP + GMP <=> ADP + GDP (R00332, EC 2.7.4.8). Catalysed by guanylate kinase: C6I20_08995.
4) GDP <=> GTP. ATP + GDP <=> ADP + GTP (R00330, EC 2.7.4.6). Catalysed by nucleoside-diphosphate kinase: C6I20_04255.

Pyrimidine ribonucleotide biosynthesis, UMP => UDP/UTP,CDP/CTP (module M00052, complete in this genome)
1) UMP <=> UDP. ATP + UMP <=> ADP + UDP (R00158, EC 2.7.4.22). Catalysed by uridylate kinase: C6I20_09680.
2) UDP <=> UTP. ATP + UDP <=> ADP + UTP (R00156, EC 2.7.4.6). Catalysed by nucleoside-diphosphate kinase: C6I20_04255.
3) UTP => CTP. ATP + UTP + Ammonia <=> ADP + Orthophosphate + CTP (R00571, EC 6.3.4.2). Catalysed by CTP synthase: C6I20_08740. Alternatively: ATP + UTP + L-Glutamine + H2O <=> ADP + Orthophosphate + CTP + L-Glutamate (R00573, EC 6.3.4.2). Catalysed by CTP synthase: C6I20_08740.
4) CTP <=> CDP. ATP + CDP <=> ADP + CTP (R00570, EC 2.7.4.6). Catalysed by nucleoside-diphosphate kinase: C6I20_04255.

Adenine ribonucleotide biosynthesis, IMP => ADP,ATP (module M00049, complete in this genome)
1) IMP => N6-(1,2-Dicarboxyethyl)-AMP. GTP + IMP + L-Aspartate <=> GDP + Orthophosphate + N6-(1,2-Dicarboxyethyl)-AMP (R01135, EC 6.3.4.4). Catalysed by adenylosuccinate synthase: C6I20_13915.
2) N6-(1,2-Dicarboxyethyl)-AMP => AMP. N6-(1,2-Dicarboxyethyl)-AMP <=> Fumarate + AMP (R01083, EC 4.3.2.2). Catalysed by adenylosuccinate lyase: C6I20_13905.
3) AMP <=> ADP. ATP + AMP <=> 2 ADP (R00127, EC 2.7.4.3). Catalysed by adenylate kinase: C6I20_01595.
4) ADP <=> ATP. ATP + NDP <=> ADP + Nucleoside triphosphate (R00331, EC 2.7.4.6). Catalysed by nucleoside-diphosphate kinase: C6I20_04255.

Deoxyribonucleotide biosynthesis, ADP/GDP/CDP/UDP => dATP/dGTP/dCTP/dUTP (module M00053, partly present)
1) ADP => dADP. dADP + Thioredoxin disulfide + H2O <=> Thioredoxin + ADP (R02017, EC 1.17.4.1). Catalysed by ribonucleoside-diphosphate reductase alpha chain: C6I20_08115.
2) dADP <=> dATP. ATP + dADP <=> ADP + dATP (R01137, EC 2.7.4.6). Catalysed by nucleoside-diphosphate kinase: C6I20_04255.
3) New starting compound: GDP => dGDP. dGDP + Thioredoxin disulfide + H2O <=> GDP + Thioredoxin (R02019, EC 1.17.4.1). Catalysed by ribonucleoside-diphosphate reductase alpha chain: C6I20_08115.
4) dGDP <=> dGTP. ATP + dGDP <=> ADP + dGTP (R01857, EC 2.7.4.6). Catalysed by nucleoside-diphosphate kinase: C6I20_04255.
5) New starting compound: CDP => dCDP. dCDP + Thioredoxin disulfide + H2O <=> Thioredoxin + CDP (R02024, EC 1.17.4.1). Catalysed by ribonucleoside-diphosphate reductase alpha chain: C6I20_08115.
6) dCDP <=> dCTP. ATP + dCDP <=> ADP + dCTP (R02326, EC 2.7.4.6). Catalysed by nucleoside-diphosphate kinase: C6I20_04255.
7) New starting compound: UDP <=> dUDP. dUDP + Thioredoxin disulfide + H2O <=> Thioredoxin + UDP (R02018, EC 1.17.4.1). Catalysed by ribonucleoside-diphosphate reductase alpha chain: C6I20_08115.
8) dUDP <=> dUTP. ATP + dUDP <=> ADP + dUTP (R02331, EC 2.7.4.6). Catalysed by nucleoside-diphosphate kinase: C6I20_04255.

Pyrimidine deoxyribonucleotide biosynthesis, UDP => dTTP (module M00938, partly present)
1) UDP <=> dUDP. Reaction R02018 (C6I20_08115), as in step 7 of module M00053.
2) dUDP <=> dUTP. Reaction R02331 (C6I20_04255), as in step 8 of module M00053.
3) dUTP => dUMP. dUTP + H2O <=> dUMP + Diphosphate (R02100, EC 3.6.1.23). Catalysed by dUTP diphosphatase: C6I20_06175.
4) dUMP => dTMP. dUMP + 5,10-Methylenetetrahydrofolate <=> Dihydrofolate + dTMP (R02101, EC 2.1.1.45). Catalysed by thymidylate synthase: C6I20_08410.
5) dTMP => dTDP. ATP + dTMP <=> ADP + dTDP (R02094, EC 2.7.4.9). Catalysed by dTMP kinase: tmk (C6I20_14030).
6) dTDP <=> dTTP. ATP + dTDP <=> ADP + dTTP (R02093, EC 2.7.4.6). Catalysed by nucleoside-diphosphate kinase: C6I20_04255.

Adenine ribonucleotide degradation, AMP => Urate (module M00958, partly present)
1) AMP => IMP. Reaction R00181. No gene is listed for this step.
2) IMP => Inosine. IMP + H2O <=> Inosine + Orthophosphate (R01126, EC 3.1.3.5). Catalysed by 5'-nucleotidase: C6I20_02225; 5'-nucleotidase: C6I20_12470.
3) From the substrate of step 1: AMP => Adenosine. AMP + H2O <=> Adenosine + Orthophosphate (R00183, EC 3.1.3.5). Catalysed by 5'-nucleotidase: C6I20_02225; 5'-nucleotidase: C6I20_12470.
4) Adenosine => Inosine. Adenosine + H2O <=> Inosine + Ammonia (R01560, EC 3.5.4.4). Catalysed by adenosine deaminase: C6I20_01245, C6I20_02190; purine-nucleoside/S-methyl-5'-thioadenosine phosphorylase / adenosine deaminase: C6I20_05710.
5) Inosine <=> Hypoxanthine. Inosine + Orthophosphate <=> Hypoxanthine + alpha-D-Ribose 1-phosphate (R01863, EC 2.4.2.1). Catalysed by purine-nucleoside phosphorylase: C6I20_02240; purine-nucleoside/S-methyl-5'-thioadenosine phosphorylase / adenosine deaminase: C6I20_05710.
6) Hypoxanthine => Xanthine. Reaction R01768 or R01769. No gene is listed for this step.
7) Xanthine => Urate. Reaction R02103 or R02107. No gene is listed for this step.

Guanine ribonucleotide degradation, GMP => Urate (module M00959, partly present)
1) GMP => Guanosine. GMP + H2O <=> Guanosine + Orthophosphate (R01227, EC 3.1.3.5). Catalysed by 5'-nucleotidase: C6I20_02225; 5'-nucleotidase: C6I20_12470.
2) Guanosine <=> Guanine. Guanosine + Orthophosphate <=> Guanine + alpha-D-Ribose 1-phosphate (R02147, EC 2.4.2.1). Catalysed by purine-nucleoside phosphorylase: C6I20_02240; purine-nucleoside/S-methyl-5'-thioadenosine phosphorylase / adenosine deaminase: C6I20_05710.
3) Guanine => Xanthine. Reaction R01676. No gene is listed for this step.
4) Xanthine => Urate. Reaction R02103 or R02107. No gene is listed for this step.

Further reactions
- Adenine <=> AMP. AMP + Diphosphate <=> Adenine + 5-Phospho-alpha-D-ribose 1-diphosphate (R00190, EC 2.4.2.7). Catalysed by adenine phosphoribosyltransferase: C6I20_09170.
- Hypoxanthine => IMP. IMP + Diphosphate <=> Hypoxanthine + 5-Phospho-alpha-D-ribose 1-diphosphate (R01132, EC 2.4.2.8). Catalysed by hypoxanthine phosphoribosyltransferase: hpt (C6I20_00590).
- GMP => IMP. IMP + Ammonia + NADP+ <=> GMP + NADPH + H+ (R01134, EC 1.7.1.7). Catalysed by GMP reductase: C6I20_14230.
- dGTP => Deoxyguanosine. dGTP + H2O <=> Deoxyguanosine + Triphosphate (R01856, EC 3.1.5.1). Catalysed by dGTPase: C6I20_04830.
- dGMP => Deoxyguanosine. dGMP + H2O <=> Deoxyguanosine + Orthophosphate (R01968, EC 3.1.3.5). Catalysed by 5'-nucleotidase: C6I20_02225; 5'-nucleotidase: C6I20_12470.
- Deoxyguanosine <=> Guanine. Deoxyguanosine + Orthophosphate <=> Guanine + 2-Deoxy-D-ribose 1-phosphate (R01969, EC 2.4.2.1). Catalysed by purine-nucleoside phosphorylase: C6I20_02240.
- Guanine => GMP. GMP + Diphosphate <=> Guanine + 5-Phospho-alpha-D-ribose 1-diphosphate (R01229, EC 2.4.2.8). Catalysed by hypoxanthine phosphoribosyltransferase: hpt.
- dGMP <=> dGDP. ATP + dGMP <=> ADP + dGDP (R02090, EC 2.7.4.8). Catalysed by guanylate kinase: C6I20_08995.
- Uracil => UMP. UMP + Diphosphate <=> Uracil + 5-Phospho-alpha-D-ribose 1-diphosphate (R00966, EC 2.4.2.9). Catalysed by uracil phosphoribosyltransferase: C6I20_14805; pyrimidine operon attenuation protein / uracil phosphoribosyltransferase: C6I20_09035.
- UMP => Uridine. UMP + H2O <=> Uridine + Orthophosphate (R00963, EC 3.1.3.5). Catalysed by 5'-nucleotidase: C6I20_02225; 5'-nucleotidase: C6I20_12470.
- Uridine => UMP. ATP + Uridine <=> ADP + UMP (R00964, EC 2.7.1.48). Catalysed by uridine kinase: C6I20_02205.
- Uridine => UMP. GTP + Uridine <=> GDP + UMP (R00968, EC 2.7.1.48). Catalysed by uridine kinase: C6I20_02205.
- CMP => Cytidine. CMP + H2O <=> Cytidine + Orthophosphate (R00511, EC 3.1.3.5). Catalysed by 5'-nucleotidase: C6I20_02225; 5'-nucleotidase: C6I20_12470.
- Cytidine => CMP. ATP + Cytidine <=> ADP + CMP (R00513, EC 2.7.1.48). Catalysed by uridine kinase: C6I20_02205.
- CMP <=> CDP. ATP + CMP <=> ADP + CDP (R00512, EC 2.7.4.25). Catalysed by CMP/dCMP kinase: C6I20_08695.
- Cytidine => CMP. GTP + Cytidine <=> GDP + CMP (R00517, EC 2.7.1.48). Catalysed by uridine kinase: C6I20_02205.
- Cytidine => Uridine. Cytidine + H2O <=> Uridine + Ammonia (R01878, EC 3.5.4.5). Catalysed by cytidine deaminase: C6I20_02170.
- dUMP => dUDP. ATP + dUMP <=> ADP + dUDP (R02098, EC 2.7.4.9). Catalysed by dTMP kinase: tmk.
- dUMP => Deoxyuridine. dUMP + H2O <=> Deoxyuridine + Orthophosphate (R02102, EC 3.1.3.5). Catalysed by 5'-nucleotidase: C6I20_02225; 5'-nucleotidase: C6I20_12470.
- Deoxyuridine => dUMP. ATP + Deoxyuridine <=> ADP + dUMP (R02099, EC 2.7.1.21). Catalysed by thymidine kinase: C6I20_06125.
- dCMP => Deoxycytidine. dCMP + H2O <=> Deoxycytidine + Orthophosphate (R01664, EC 3.1.3.5). Catalysed by 5'-nucleotidase: C6I20_02225; 5'-nucleotidase: C6I20_12470.
- dCMP <=> dCDP. ATP + dCMP <=> ADP + dCDP (R01665, EC 2.7.4.25). Catalysed by CMP/dCMP kinase: C6I20_08695.
- Deoxycytidine => Deoxyuridine. Deoxycytidine + H2O <=> Deoxyuridine + Ammonia (R02485, EC 3.5.4.5). Catalysed by cytidine deaminase: C6I20_02170.
- dCTP => dUTP. dCTP + H2O <=> dUTP + Ammonia (R02325, EC 3.5.4.13). Catalysed by dCTP deaminase: C6I20_16575.
- dTMP => Thymidine. dTMP + H2O <=> Thymidine + Orthophosphate (R01569, EC 3.1.3.5). Catalysed by 5'-nucleotidase: C6I20_02225; 5'-nucleotidase: C6I20_12470.
- Thymidine => dTMP. ATP + Thymidine <=> ADP + dTMP (R01567, EC 2.7.1.21). Catalysed by thymidine kinase: C6I20_06125.
- Thymidine <=> Thymine. Thymidine + Orthophosphate <=> Thymine + 2-Deoxy-D-ribose 1-phosphate (R01570, EC 2.4.2.4). Catalysed by thymidine phosphorylase: C6I20_02180.
- dTTP => dTMP. dTTP + H2O <=> dTMP + Diphosphate (R11323, EC 3.6.1.-). Catalysed by nucleoside triphosphate pyrophosphatase: C6I20_02285.
- Adenosine <=> AMP. ATP + Adenosine <=> ADP + AMP (R00185, EC 2.7.1.20). Catalysed by adenosine kinase: C6I20_05455.
- Adenosine <=> Adenine. Adenosine + Orthophosphate <=> Adenine + alpha-D-Ribose 1-phosphate (R01561, EC 2.4.2.1). Catalysed by purine-nucleoside phosphorylase: C6I20_02240; purine-nucleoside/S-methyl-5'-thioadenosine phosphorylase / adenosine deaminase: C6I20_05710.
- Xanthine => Xanthosine 5'-phosphate. Xanthosine 5'-phosphate + Diphosphate <=> Xanthine + 5-Phospho-alpha-D-ribose 1-diphosphate (R02142, EC 2.4.2.8). Catalysed by hypoxanthine phosphoribosyltransferase: hpt.
- Xanthosine 5'-phosphate => Xanthosine. Xanthosine 5'-phosphate + H2O <=> Xanthosine + Orthophosphate (R02719, EC 3.1.3.5). Catalysed by 5'-nucleotidase: C6I20_02225; 5'-nucleotidase: C6I20_12470.
- Xanthosine <=> Xanthine. Xanthosine + Orthophosphate <=> Xanthine + alpha-D-Ribose 1-phosphate (R02297, EC 2.4.2.1). Catalysed by purine-nucleoside phosphorylase: C6I20_02240.
- UTP => UMP. UTP + H2O <=> UMP + Diphosphate (R00662, EC 3.6.1.-). Catalysed by nucleoside triphosphate pyrophosphatase: C6I20_02285.
- CTP => CMP. CTP + H2O <=> CMP + Diphosphate (R00515, EC 3.6.1.-). Catalysed by nucleoside triphosphate pyrophosphatase: C6I20_02285.
- XTP => Xanthosine 5'-phosphate. XTP + H2O <=> Xanthosine 5'-phosphate + Diphosphate (R02720, EC 3.6.1.66). Catalysed by XTP/dITP diphosphohydrolase: rdgB (C6I20_10825).
- dIDP <=> dITP. ATP + dIDP <=> ADP + dITP (R03530, EC 2.7.4.6). Catalysed by nucleoside-diphosphate kinase: C6I20_04255.
- dITP => 2'-Deoxyinosine 5'-phosphate. dITP + H2O <=> 2'-Deoxyinosine 5'-phosphate + Diphosphate (R03531, EC 3.6.1.66). Catalysed by XTP/dITP diphosphohydrolase: rdgB.
- 2'-Deoxyinosine 5'-phosphate => Deoxyinosine. 2'-Deoxyinosine 5'-phosphate + H2O <=> Deoxyinosine + Orthophosphate (R12958, EC 3.1.3.5). Catalysed by 5'-nucleotidase: C6I20_02225; 5'-nucleotidase: C6I20_12470.
- Deoxyinosine <=> Hypoxanthine. Deoxyinosine + Orthophosphate <=> Hypoxanthine + 2-Deoxy-D-ribose 1-phosphate (R02748, EC 2.4.2.1). Catalysed by purine-nucleoside phosphorylase: C6I20_02240.
- IDP <=> ITP. ATP + IDP <=> ADP + ITP (R00722, EC 2.7.4.6). Catalysed by nucleoside-diphosphate kinase: C6I20_04255.
- dAMP <=> dADP. ATP + dAMP <=> ADP + dADP (R01547, EC 2.7.4.3). Catalysed by adenylate kinase: C6I20_01595.
- dAMP => Deoxyadenosine. dAMP + H2O <=> Deoxyadenosine + Orthophosphate (R02088, EC 3.1.3.5). Catalysed by 5'-nucleotidase: C6I20_02225; 5'-nucleotidase: C6I20_12470.
- Deoxyadenosine => Deoxyinosine. Deoxyadenosine + H2O <=> Deoxyinosine + Ammonia (R02556, EC 3.5.4.4). Catalysed by adenosine deaminase: C6I20_01245, C6I20_02190.
- Deoxyadenosine <=> Adenine. Deoxyadenosine + Orthophosphate <=> Adenine + 2-Deoxy-D-ribose 1-phosphate (R02557, EC 2.4.2.1). Catalysed by purine-nucleoside phosphorylase: C6I20_02240.

Modules complete in this genome
- Adenine ribonucleotide biosynthesis, IMP => ADP,ATP (M00049)
- Guanine ribonucleotide biosynthesis, IMP => GDP,GTP (M00050)
- Pyrimidine ribonucleotide biosynthesis, UMP => UDP/UTP,CDP/CTP (M00052)
